Pathway: Peptidoglycan biosynthesis - Streptomyces noursei ATCC 11455
KEGG pathway snr00550
Organism: Streptomyces noursei ATCC 11455 (Prokaryotes > Bacteria > Actinomycetota > Streptomyces)
Genes are placed on KEGG's reference pathway by orthology. The organism may not use every step.
Class: Metabolism > Glycan biosynthesis and metabolism

Reactions:
- UDP-N-acetyl-alpha-D-glucosamine => UDP-N-acetyl-3-(1-carboxyvinyl)-D-glucosamine. Phosphoenolpyruvate + UDP-N-acetyl-alpha-D-glucosamine <=> UDP-N-acetyl-3-(1-carboxyvinyl)-D-glucosamine + Orthophosphate (R00660, EC 2.5.1.7). Catalysed by UDP-N-acetylglucosamine 1-carboxyvinyltransferase: SNOUR_12065, murA (SNOUR_25750).
- UDP-N-acetyl-3-(1-carboxyvinyl)-D-glucosamine => UDP-N-acetylmuramate. UDP-N-acetylmuramate + NAD+ <=> UDP-N-acetyl-3-(1-carboxyvinyl)-D-glucosamine + NADH + H+ (R03191, EC 1.3.1.98). Catalysed by UDP-N-acetylmuramate dehydrogenase: murB (SNOUR_23155), SNOUR_28900.
- UDP-N-acetylmuramate => UDP-N-acetylmuramoyl-L-alanine. ATP + UDP-N-acetylmuramate + L-Alanine <=> ADP + Orthophosphate + UDP-N-acetylmuramoyl-L-alanine (R03193, EC 6.3.2.8). Catalysed by UDP-N-acetylmuramate--alanine ligase: murC (SNOUR_11795).
- UDP-N-acetylmuramoyl-L-alanine => UDP-N-acetylmuramoyl-L-alanyl-D-glutamate. ATP + UDP-N-acetylmuramoyl-L-alanine + D-Glutamate <=> ADP + Orthophosphate + UDP-N-acetylmuramoyl-L-alanyl-D-glutamate (R02783, EC 6.3.2.9). Catalysed by UDP-N-acetylmuramoylalanine--D-glutamate ligase: murD (SNOUR_29940).
- UDP-N-acetylmuramoyl-L-alanyl-gamma-D-glutamyl-L-lysine + D-Alanyl-D-alanine => UDPMurNAc(oyl-L-Ala-D-gamma-Glu-L-Lys-D-Ala-D-Ala). ATP + UDP-N-acetylmuramoyl-L-alanyl-gamma-D-glutamyl-L-lysine + D-Alanyl-D-alanine <=> ADP + Orthophosphate + UDPMurNAc(oyl-L-Ala-D-gamma-Glu-L-Lys-D-Ala-D-Ala) (R04573, EC 6.3.2.10). Catalysed by UDP-N-acetylmuramoyl-tripeptide--D-alanyl-D-alanine ligase: murF (SNOUR_29930).
- UDPMurNAc(oyl-L-Ala-D-gamma-Glu-L-Lys-D-Ala-D-Ala) + di-trans,poly-cis-Undecaprenyl phosphate => MurAc(oyl-L-Ala-D-gamma-Glu-L-Lys-D-Ala-D-Ala)-diphospho-undecaprenol. UDPMurNAc(oyl-L-Ala-D-gamma-Glu-L-Lys-D-Ala-D-Ala) + di-trans,poly-cis-Undecaprenyl phosphate <=> UMP + MurAc(oyl-L-Ala-D-gamma-Glu-L-Lys-D-Ala-D-Ala)-diphospho-undecaprenol (R05629, EC 2.7.8.13). Catalysed by phospho-N-acetylmuramoyl-pentapeptide-transferase: mraY (SNOUR_29935).
- MurAc(oyl-L-Ala-D-gamma-Glu-L-Lys-D-Ala-D-Ala)-diphospho-undecaprenol => Undecaprenyl-diphospho-N-acetylmuramoyl-(N-acetylglucosamine)-L-alanyl-gamma-D-glutamyl-L-lysyl-D-alanyl-D-alanine. MurAc(oyl-L-Ala-D-gamma-Glu-L-Lys-D-Ala-D-Ala)-diphospho-undecaprenol + UDP-N-acetyl-alpha-D-glucosamine <=> Undecaprenyl-diphospho-N-acetylmuramoyl-(N-acetylglucosamine)-L-alanyl-gamma-D-glutamyl-L-lysyl-D-alanyl-D-alanine + UDP (R05662, EC 2.4.1.227). Catalysed by UDP-N-acetylglucosamine--N-acetylmuramyl-(pentapeptide) pyrophosphoryl-undecaprenol N-acetylglucosamine transferase: SNOUR_14565, murG (SNOUR_29950).
- Undecaprenyl-diphospho-N-acetylmuramoyl-(N-acetylglucosamine)-L-alanyl-gamma-D-glutamyl-L-lysyl-D-alanyl-D-alanine => Undecaprenyl-diphospho-N-acetylmuramoyl-(N-acetylglucosamine)-L-alanyl-D-isoglutaminyl-L-lysyl-D-alanyl-D-alanine. ATP + Undecaprenyl-diphospho-N-acetylmuramoyl-(N-acetylglucosamine)-L-alanyl-gamma-D-glutamyl-L-lysyl-D-alanyl-D-alanine + Ammonia <=> ADP + Orthophosphate + Undecaprenyl-diphospho-N-acetylmuramoyl-(N-acetylglucosamine)-L-alanyl-D-isoglutaminyl-L-lysyl-D-alanyl-D-alanine (R05030, EC 6.3.5.13). Catalysed by lipid II isoglutaminyl synthase (glutamine-hydrolysing): SNOUR_05760; lipid II isoglutaminyl synthase (glutamine-hydrolysing): SNOUR_05755.
- UDP-N-acetylmuramoyl-L-alanyl-D-glutamate => UDP-N-acetylmuramoyl-L-alanyl-gamma-D-glutamyl-meso-2,6-diaminopimelate. ATP + UDP-N-acetylmuramoyl-L-alanyl-D-glutamate + meso-2,6-Diaminoheptanedioate <=> ADP + Orthophosphate + UDP-N-acetylmuramoyl-L-alanyl-gamma-D-glutamyl-meso-2,6-diaminopimelate (R02788, EC 6.3.2.13). Catalysed by UDP-N-acetylmuramoyl-L-alanyl-D-glutamate--2,6-diaminopimelate ligase: murE (SNOUR_29925).
- UDP-N-acetylmuramoyl-L-alanyl-gamma-D-glutamyl-meso-2,6-diaminopimelate + D-Alanyl-D-alanine => UDP-N-acetylmuramoyl-L-alanyl-D-glutamyl-6-carboxy-L-lysyl-D-alanyl-D-alanine. ATP + UDP-N-acetylmuramoyl-L-alanyl-gamma-D-glutamyl-meso-2,6-diaminopimelate + D-Alanyl-D-alanine <=> ADP + Orthophosphate + UDP-N-acetylmuramoyl-L-alanyl-D-glutamyl-6-carboxy-L-lysyl-D-alanyl-D-alanine (R04617, EC 6.3.2.10). Catalysed by UDP-N-acetylmuramoyl-tripeptide--D-alanyl-D-alanine ligase: murF.
- UDP-N-acetylmuramoyl-L-alanyl-D-glutamyl-6-carboxy-L-lysyl-D-alanyl-D-alanine + di-trans,poly-cis-Undecaprenyl phosphate => Undecaprenyl-diphospho-N-acetylmuramoyl-L-alanyl-D-glutamyl-meso-2,6-diaminopimeloyl-D-alanyl-D-alanine. UDP-N-acetylmuramoyl-L-alanyl-D-glutamyl-6-carboxy-L-lysyl-D-alanyl-D-alanine + di-trans,poly-cis-Undecaprenyl phosphate <=> UMP + Undecaprenyl-diphospho-N-acetylmuramoyl-L-alanyl-D-glutamyl-meso-2,6-diaminopimeloyl-D-alanyl-D-alanine (R05630, EC 2.7.8.13). Catalysed by phospho-N-acetylmuramoyl-pentapeptide-transferase: mraY.
- Undecaprenyl-diphospho-N-acetylmuramoyl-L-alanyl-D-glutamyl-meso-2,6-diaminopimeloyl-D-alanyl-D-alanine => Undecaprenyl-diphospho-N-acetylmuramoyl-(N-acetylglucosamine)-L-alanyl-D-glutamyl-meso-2,6-diaminopimeloyl-D-alanyl-D-alanine. Undecaprenyl-diphospho-N-acetylmuramoyl-L-alanyl-D-glutamyl-meso-2,6-diaminopimeloyl-D-alanyl-D-alanine + UDP-N-acetyl-alpha-D-glucosamine <=> Undecaprenyl-diphospho-N-acetylmuramoyl-(N-acetylglucosamine)-L-alanyl-D-glutamyl-meso-2,6-diaminopimeloyl-D-alanyl-D-alanine + UDP (R05032, EC 2.4.1.227). Catalysed by UDP-N-acetylglucosamine--N-acetylmuramyl-(pentapeptide) pyrophosphoryl-undecaprenol N-acetylglucosamine transferase: SNOUR_14565, murG.
- UDP-N-acetyl-3-(1-carboxyvinyl)-D-glucosamine => UDP-N-acetylmuramate. UDP-N-acetylmuramate + NADP+ <=> UDP-N-acetyl-3-(1-carboxyvinyl)-D-glucosamine + NADPH + H+ (R03192, EC 1.3.1.98). Catalysed by UDP-N-acetylmuramate dehydrogenase: murB, SNOUR_28900.
- D-Alanine <=> D-Alanyl-D-alanine. ATP + 2 D-Alanine <=> ADP + Orthophosphate + D-Alanyl-D-alanine (R01150, EC 6.3.2.4). Catalysed by D-alanine-D-alanine ligase: SNOUR_13805, SNOUR_28465.
- trans,trans-Farnesyl diphosphate => di-trans,poly-cis-Undecaprenyl diphosphate. trans,trans-Farnesyl diphosphate + 8 Isopentenyl diphosphate <=> di-trans,poly-cis-Undecaprenyl diphosphate + 8 Diphosphate (R06447, EC 2.5.1.31). Catalysed by undecaprenyl diphosphate synthase: SNOUR_04675, uppS2 (SNOUR_27710), SNOUR_39785.
- di-trans,poly-cis-Undecaprenyl diphosphate => di-trans,poly-cis-Undecaprenyl phosphate. di-trans,poly-cis-Undecaprenyl diphosphate + H2O <=> di-trans,poly-cis-Undecaprenyl phosphate + Orthophosphate (R05627, EC 3.6.1.27). Catalysed by undecaprenyl-diphosphatase: SNOUR_18615.

Other genes on the map:
- SNOUR_16170: glycosyl transferase family protein [K05366; EC 2.4.99.28, 3.4.16.4]
- SNOUR_21115: putative penicillin-binding protein [K05366; EC 2.4.99.28, 3.4.16.4]
- SNOUR_14955: cell cycle protein [K03588; EC 2.4.99.28]
- SNOUR_21370: bacterial cell division membrane protein [K03588; EC 2.4.99.28]
- SNOUR_29945: cell division protein FtsW [K03588; EC 2.4.99.28]
- SNOUR_27310: cell division membrane protein [K05837; EC 2.4.99.28]
- SNOUR_35585: rod shape-determining protein RodA [K05837; EC 2.4.99.28]
- SNOUR_27305: penicillin-binding protein 2 [K05515; EC 3.4.16.4]
- SNOUR_29920: penicillin-binding protein transpeptidase [K03587; EC 3.4.16.4]
- SNOUR_14960: penicillin-binding protein [K05364]
- SNOUR_16635: peptidoglycan glycosyltransferase [K05364]
- pbpA (SNOUR_21365): transpeptidase [K05364]
- SNOUR_27270: penicillin-binding protein [K05364]
- SNOUR_06525: D-alanyl-D-alanine carboxypeptidase [K07258; EC 3.4.16.4]
- SNOUR_08710: D-alanyl-D-alanine carboxypeptidase [K07258; EC 3.4.16.4]
- SNOUR_17040: peptidase S11 D-alanyl-D-alanine carboxypeptidase 1 [K07258; EC 3.4.16.4]
- SNOUR_22855: serine-type D-Ala-D-Ala carboxypeptidase [K07258; EC 3.4.16.4]
- SNOUR_23865: putative D-alanyl-D-alanine carboxypeptidase [K07258; EC 3.4.16.4]
- SNOUR_19110: D-alanyl-D-alanine carboxypeptidase/D-alanyl-D-alanine-endopeptidase [K07259; EC 3.4.16.4, 3.4.21.-]
